model_spneumoniaeR6 (BioSystemsUM/BioISO): D-Glutamine and D-glutamate metabolism
Organism: an organism or community that the file does not name
5 reactions and 7 genes.

reaction | equation | compartment | EC | gene rule | PMID
R00248_C3_cytop: 2-Oxoglutarate+NH3+NADPH+H+=>L-Glutamate+NADP++H2O | 2-Oxoglutarate + H+ + NH3 + NADPH -> H2O + NADP+ + L-Glutamate | cytoplasmic | 1.4.1.13, 1.4.1.3, 1.4.1.4 | gdhA [spr1181] | -
R00260_C3_cytop: L-Glutamate<=>D-Glutamate | L-Glutamate <-> D-Glutamate | cytoplasmic | 5.1.1.3 | murI [spr1696] | -
R02783_C3_cytop: ATP+UDP-N-acetylmuramoyl-L-alanine+D-Glutamate=>ADP+Orthophosphate+UDP-N-acetylmuramoyl-L-alanyl-D-glutamate | ATP + D-Glutamate + UDP-N-acetylmuramoyl-L-alanine -> UDP-N-acetylmuramoyl-L-alanyl-D-glutamate + Orthophosphate + ADP | cytoplasmic | 6.3.2.9 | murD [spr0603] | -
R00256_C3_cytop: L-Glutamate+NH3=>L-Glutamine+H2O | NH3 + L-Glutamate -> H2O + L-Glutamine | cytoplasmic | 1.4.1.13, 1.4.7.1, 3.5.1.2, 3.5.1.38, 6.3.5.4, 6.3.5.5 | spr0789 or carA [spr1154] or carB [spr1153] | -
R03193_C3_cytop: ATP+UDP-N-acetylmuramate+L-Alanine=>ADP+Orthophosphate+UDP-N-acetylmuramoyl-L-alanine | UDP-N-acetylmuramate + ATP + L-Alanine -> Orthophosphate + UDP-N-acetylmuramoyl-L-alanine + ADP | cytoplasmic | 6.3.2.8 | murC [spr1373] | -

Genes: gdhA, murI, murD, murC, spr0789, carA, carB